One subsystem of blankName (MetNetComp/sbml2escher), a genome-scale metabolic model of Homo sapiens: 59 reactions and 22 genes.

1. MAR07335, EC 2.4.99.6
   CMP-N-acetylneuraminate + l2fn2m2masn -> CMP + H+ + keratan sulfate I biosynthesis, precursor 1  (Golgi apparatus)
   Genes: ST3GAL4 or ST3GAL3

2. MAR07336
   keratan sulfate I biosynthesis, precursor 1 + UDP-N-acetylglucosamine -> H+ + keratan sulfate I biosynthesis, precursor 2 + UDP  (Golgi apparatus)
   Genes: B3GNT7 or B3GNT2 or B4GAT1 or QTGAL [B3GNTL1] or B3GNT4 or B3GNT8 or B3GNT3

3. MAR07337
   keratan sulfate I biosynthesis, precursor 2 + UDP-galactose -> H+ + keratan sulfate I biosynthesis, precursor 3 + UDP  (Golgi apparatus)
   Genes: B4GALT1 or B4GALT2 or B4GALT5 or B4GALT3

4. MAR07338
   keratan sulfate I biosynthesis, precursor 3 + UDP-N-acetylglucosamine -> H+ + keratan sulfate I biosynthesis, precursor 4 + UDP  (Golgi apparatus)
   Genes: B3GNT7 or B3GNT2 or B4GAT1 or QTGAL [B3GNTL1] or B3GNT4 or B3GNT8 or B3GNT3

5. MAR07339, EC 2.8.2.-
   keratan sulfate I biosynthesis, precursor 4 + PAPS -> H+ + keratan sulfate I biosynthesis, precursor 5 + PAP  (Golgi apparatus)
   Genes: CHST5 or CHST4 or CHST2 or CHST6

6. MAR07340
   keratan sulfate I biosynthesis, precursor 5 + UDP-galactose -> H+ + keratan sulfate I biosynthesis, precursor 6 + UDP  (Golgi apparatus)
   Genes: B4GALT1 or B4GALT2 or B4GALT5 or B4GALT3

7. MAR07341
   keratan sulfate I biosynthesis, precursor 6 + UDP-N-acetylglucosamine -> H+ + keratan sulfate I biosynthesis, precursor 7 + UDP  (Golgi apparatus)
   Genes: B3GNT7 or B3GNT2 or B4GAT1 or QTGAL [B3GNTL1] or B3GNT4 or B3GNT8 or B3GNT3

8. MAR07342, EC 2.8.2.-
   keratan sulfate I biosynthesis, precursor 7 + PAPS -> H+ + keratan sulfate I biosynthesis, precursor 8 + PAP  (Golgi apparatus)
   Genes: CHST5 or CHST4 or CHST2 or CHST6

9. MAR07343
   keratan sulfate I biosynthesis, precursor 8 + UDP-galactose -> H+ + keratan sulfate I biosynthesis, precursor 9 + UDP  (Golgi apparatus)
   Genes: B4GALT1 or B4GALT2 or B4GALT5 or B4GALT3

10. MAR07344
   keratan sulfate I biosynthesis, precursor 9 + UDP-N-acetylglucosamine -> H+ + keratan sulfate I biosynthesis, precursor 10 + UDP  (Golgi apparatus)
   Genes: B3GNT7 or B3GNT2 or B4GAT1 or QTGAL [B3GNTL1] or B3GNT4 or B3GNT8 or B3GNT3

11. MAR07345, EC 2.8.2.-
   keratan sulfate I biosynthesis, precursor 10 + PAPS -> H+ + keratan sulfate I biosynthesis, precursor 11 + PAP  (Golgi apparatus)
   Genes: CHST5 or CHST4 or CHST2 or CHST6

12. MAR07346
   keratan sulfate I biosynthesis, precursor 11 + UDP-galactose -> H+ + keratan sulfate I biosynthesis, precursor 12 + UDP  (Golgi apparatus)
   Genes: B4GALT1 or B4GALT2 or B4GALT5 or B4GALT3

13. MAR07347
   keratan sulfate I biosynthesis, precursor 12 + UDP-N-acetylglucosamine -> H+ + keratan sulfate I biosynthesis, precursor 13 + UDP  (Golgi apparatus)
   Genes: B3GNT7 or B3GNT2 or B4GAT1 or QTGAL [B3GNTL1] or B3GNT4 or B3GNT8 or B3GNT3

14. MAR07348, EC 2.8.2.-
   keratan sulfate I biosynthesis, precursor 13 + PAPS -> H+ + keratan sulfate I biosynthesis, precursor 14 + PAP  (Golgi apparatus)
   Genes: CHST5 or CHST4 or CHST2 or CHST6

15. MAR07349
   keratan sulfate I biosynthesis, precursor 14 + UDP-galactose -> H+ + keratan sulfate I biosynthesis, precursor 15 + UDP  (Golgi apparatus)
   Genes: B4GALT1 or B4GALT2 or B4GALT5 or B4GALT3

16. MAR07350
   keratan sulfate I biosynthesis, precursor 15 + UDP-N-acetylglucosamine -> H+ + keratan sulfate I biosynthesis, precursor 16 + UDP  (Golgi apparatus)
   Genes: B3GNT7 or B3GNT2 or B4GAT1 or QTGAL [B3GNTL1] or B3GNT4 or B3GNT8 or B3GNT3

17. MAR07351, EC 2.8.2.-
   keratan sulfate I biosynthesis, precursor 16 + PAPS -> H+ + keratan sulfate I biosynthesis, precursor 17 + PAP  (Golgi apparatus)
   Genes: CHST5 or CHST4 or CHST2 or CHST6

18. MAR07352
   keratan sulfate I biosynthesis, precursor 17 + UDP-galactose -> H+ + keratan sulfate I biosynthesis, precursor 18 + UDP  (Golgi apparatus)
   Genes: B4GALT1 or B4GALT2 or B4GALT5 or B4GALT3

19. MAR07353
   keratan sulfate I biosynthesis, precursor 18 + UDP-N-acetylglucosamine -> H+ + keratan sulfate I biosynthesis, precursor 19 + UDP  (Golgi apparatus)
   Genes: B3GNT7 or B3GNT2 or B4GAT1 or QTGAL [B3GNTL1] or B3GNT4 or B3GNT8 or B3GNT3

20. MAR07354, EC 2.8.2.-
   keratan sulfate I biosynthesis, precursor 19 + PAPS -> H+ + keratan sulfate I biosynthesis, precursor 20 + PAP  (Golgi apparatus)
   Genes: CHST5 or CHST4 or CHST2 or CHST6

21. MAR07355
   keratan sulfate I biosynthesis, precursor 20 + UDP-galactose -> H+ + keratan sulfate I biosynthesis, precursor 21 + UDP  (Golgi apparatus)
   Genes: B4GALT1 or B4GALT2 or B4GALT5 or B4GALT3

22. MAR07356
   keratan sulfate I biosynthesis, precursor 21 + UDP-N-acetylglucosamine -> H+ + keratan sulfate I biosynthesis, precursor 22 + UDP  (Golgi apparatus)
   Genes: B3GNT7 or B3GNT2 or B4GAT1 or QTGAL [B3GNTL1] or B3GNT4 or B3GNT8 or B3GNT3

23. MAR07357, EC 2.8.2.-
   keratan sulfate I biosynthesis, precursor 22 + PAPS -> H+ + keratan sulfate I biosynthesis, precursor 23 + PAP  (Golgi apparatus)
   Genes: CHST5 or CHST4 or CHST2 or CHST6

24. MAR07358
   keratan sulfate I biosynthesis, precursor 23 + UDP-galactose -> H+ + keratan sulfate I biosynthesis, precursor 24 + UDP  (Golgi apparatus)
   Genes: B4GALT1 or B4GALT2 or B4GALT5 or B4GALT3

25. MAR07359
   keratan sulfate I biosynthesis, precursor 24 + UDP-N-acetylglucosamine -> H+ + keratan sulfate I biosynthesis, precursor 25 + UDP  (Golgi apparatus)
   Genes: B3GNT7 or B3GNT2 or B4GAT1 or QTGAL [B3GNTL1] or B3GNT4 or B3GNT8 or B3GNT3

26. MAR07360, EC 2.8.2.-
   keratan sulfate I biosynthesis, precursor 25 + PAPS -> H+ + keratan sulfate I biosynthesis, precursor 26 + PAP  (Golgi apparatus)
   Genes: CHST5 or CHST4 or CHST2 or CHST6

27. MAR07361
   keratan sulfate I biosynthesis, precursor 26 + UDP-galactose -> H+ + keratan sulfate I biosynthesis, precursor 27 + UDP  (Golgi apparatus)
   Genes: B4GALT1 or B4GALT2 or B4GALT5 or B4GALT3

28. MAR07362
   keratan sulfate I biosynthesis, precursor 27 + UDP-N-acetylglucosamine -> H+ + keratan sulfate I biosynthesis, precursor 28 + UDP  (Golgi apparatus)
   Genes: B3GNT7 or B3GNT2 or B4GAT1 or QTGAL [B3GNTL1] or B3GNT4 or B3GNT8 or B3GNT3

29. MAR07363, EC 2.8.2.-
   keratan sulfate I biosynthesis, precursor 28 + PAPS -> H+ + keratan sulfate I biosynthesis, precursor 29 + PAP  (Golgi apparatus)
   Genes: CHST5 or CHST4 or CHST2 or CHST6

30. MAR07364
   keratan sulfate I biosynthesis, precursor 29 + UDP-galactose -> H+ + keratan sulfate I biosynthesis, precursor 30 + UDP  (Golgi apparatus)
   Genes: B4GALT1 or B4GALT2 or B4GALT5 or B4GALT3

31. MAR07365
   keratan sulfate I biosynthesis, precursor 30 + UDP-N-acetylglucosamine -> H+ + keratan sulfate I biosynthesis, precursor 31 + UDP  (Golgi apparatus)
   Genes: B3GNT7 or B3GNT2 or B4GAT1 or QTGAL [B3GNTL1] or B3GNT4 or B3GNT8 or B3GNT3

32. MAR07366, EC 2.8.2.-
   keratan sulfate I biosynthesis, precursor 31 + PAPS -> H+ + keratan sulfate I biosynthesis, precursor 32 + PAP  (Golgi apparatus)
   Genes: CHST5 or CHST4 or CHST2 or CHST6

33. MAR07367
   keratan sulfate I biosynthesis, precursor 32 + UDP-galactose -> H+ + keratan sulfate I biosynthesis, precursor 33 + UDP  (Golgi apparatus)
   Genes: B4GALT1 or B4GALT2 or B4GALT5 or B4GALT3

34. MAR07368
   keratan sulfate I biosynthesis, precursor 33 + UDP-N-acetylglucosamine -> H+ + keratan sulfate I biosynthesis, precursor 34 + UDP  (Golgi apparatus)
   Genes: B3GNT7 or B3GNT2 or B4GAT1 or QTGAL [B3GNTL1] or B3GNT4 or B3GNT8 or B3GNT3

35. MAR07369, EC 2.8.2.-
   keratan sulfate I biosynthesis, precursor 34 + PAPS -> H+ + keratan sulfate I biosynthesis, precursor 35 + PAP  (Golgi apparatus)
   Genes: CHST5 or CHST4 or CHST2 or CHST6

36. MAR07370
   keratan sulfate I biosynthesis, precursor 35 + UDP-galactose -> H+ + keratan sulfate I biosynthesis, precursor 36 + UDP  (Golgi apparatus)
   Genes: B4GALT1 or B4GALT2 or B4GALT5 or B4GALT3

37. MAR07371, EC 2.8.2.17, 2.8.2.21
   keratan sulfate I biosynthesis, precursor 36 + PAPS -> H+ + keratan sulfate I + PAP  (Golgi apparatus)
   Genes: CHST3 or CHST7 or CHST1

38. MAR07442, EC 2.4.99.4
   CMP-N-acetylneuraminate + core 2 -> CMP + H+ + keratan sulfate II biosynthesis, precursor 1  (Golgi apparatus)
   Genes: ST3GAL1 or ST3GAL4 or ST3GAL2

39. MAR07443
   keratan sulfate II biosynthesis, precursor 1 + UDP-galactose -> H+ + keratan sulfate II biosynthesis, precursor 2 + UDP  (Golgi apparatus)
   Genes: B4GALT1 or B4GALT2 or B4GALT5 or B4GALT3

40. MAR07444
   keratan sulfate II biosynthesis, precursor 2 + UDP-N-acetylglucosamine -> H+ + keratan sulfate II biosynthesis, precursor 3 + UDP  (Golgi apparatus)
   Genes: B3GNT7 or B3GNT2 or B4GAT1 or QTGAL [B3GNTL1] or B3GNT4 or B3GNT8 or B3GNT3

41. MAR07445
   keratan sulfate II biosynthesis, precursor 3 + UDP-galactose -> H+ + keratan sulfate II biosynthesis, precursor 4 + UDP  (Golgi apparatus)
   Genes: B4GALT1 or B4GALT2 or B4GALT5 or B4GALT3

42. MAR07446
   keratan sulfate II biosynthesis, precursor 4 + UDP-N-acetylglucosamine -> H+ + keratan sulfate II biosynthesis, precursor 5 + UDP  (Golgi apparatus)
   Genes: B3GNT7 or B3GNT2 or B4GAT1 or QTGAL [B3GNTL1] or B3GNT4 or B3GNT8 or B3GNT3

43. MAR07447, EC 2.8.2.-
   keratan sulfate II biosynthesis, precursor 5 + PAPS -> H+ + keratan sulfate II biosynthesis, precursor 6 + PAP  (Golgi apparatus)
   Genes: CHST5 or CHST4 or CHST2 or CHST6

44. MAR07448
   keratan sulfate II biosynthesis, precursor 6 + UDP-galactose -> H+ + keratan sulfate II biosynthesis, precursor 7 + UDP  (Golgi apparatus)
   Genes: B4GALT1 or B4GALT2 or B4GALT5 or B4GALT3

45. MAR07449
   keratan sulfate II biosynthesis, precursor 7 + UDP-N-acetylglucosamine -> H+ + keratan sulfate II biosynthesis, precursor 8 + UDP  (Golgi apparatus)
   Genes: B3GNT7 or B3GNT2 or B4GAT1 or QTGAL [B3GNTL1] or B3GNT4 or B3GNT8 or B3GNT3

46. MAR07450, EC 2.8.2.-
   keratan sulfate II biosynthesis, precursor 8 + PAPS -> H+ + keratan sulfate II biosynthesis, precursor 9 + PAP  (Golgi apparatus)
   Genes: CHST5 or CHST4 or CHST2 or CHST6

47. MAR07451
   keratan sulfate II biosynthesis, precursor 9 + UDP-galactose -> H+ + keratan sulfate II biosynthesis, precursor 10 + UDP  (Golgi apparatus)
   Genes: B4GALT1 or B4GALT2 or B4GALT5 or B4GALT3

48. MAR07452, EC 2.8.2.17, 2.8.2.21
   keratan sulfate II biosynthesis, precursor 10 + PAPS -> H+ + keratan sulfate II (core 2-linked) + PAP  (Golgi apparatus)
   Genes: CHST3 or CHST7 or CHST1

49. MAR07471
   core 4 + 2 UDP-galactose -> 2 H+ + keratan sulfate II (core 4-linked), biosynthesis, precursor 1 + 2 UDP  (Golgi apparatus)
   Genes: B4GALT1 or B4GALT2 or B4GALT5 or B4GALT3

50. MAR07472, EC 2.4.99.4
   CMP-N-acetylneuraminate + keratan sulfate II (core 4-linked), biosynthesis, precursor 1 -> CMP + H+ + keratan sulfate II (core 4-linked), biosynthesis, precursor 2  (Golgi apparatus)
   Genes: ST3GAL1 or ST3GAL4 or ST3GAL2

51. MAR07473
   keratan sulfate II (core 4-linked), biosynthesis, precursor 2 + UDP-N-acetylglucosamine -> H+ + keratan sulfate II (core 4-linked), biosynthesis, precursor 3 + UDP  (Golgi apparatus)
   Genes: B3GNT7 or B3GNT2 or B4GAT1 or QTGAL [B3GNTL1] or B3GNT4 or B3GNT8 or B3GNT3

52. MAR07474
   keratan sulfate II (core 4-linked), biosynthesis, precursor 3 + UDP-galactose -> H+ + keratan sulfate II (core 4-linked), biosynthesis, precursor 4 + UDP  (Golgi apparatus)
   Genes: B4GALT1 or B4GALT2 or B4GALT5 or B4GALT3

53. MAR07475
   keratan sulfate II (core 4-linked), biosynthesis, precursor 4 + UDP-N-acetylglucosamine -> H+ + keratan sulfate II (core 4-linked), biosynthesis, precursor 5 + UDP  (Golgi apparatus)
   Genes: B3GNT7 or B3GNT2 or B4GAT1 or QTGAL [B3GNTL1] or B3GNT4 or B3GNT8 or B3GNT3

54. MAR07476, EC 2.8.2.-
   keratan sulfate II (core 4-linked), biosynthesis, precursor 5 + PAPS -> H+ + keratan sulfate II (core 4-linked), biosynthesis, precursor 6 + PAP  (Golgi apparatus)
   Genes: CHST5 or CHST4 or CHST2 or CHST6

55. MAR07477
   keratan sulfate II (core 4-linked), biosynthesis, precursor 6 + UDP-galactose -> H+ + keratan sulfate II (core 4-linked), biosynthesis, precursor 7 + UDP  (Golgi apparatus)
   Genes: B4GALT1 or B4GALT2 or B4GALT5 or B4GALT3

56. MAR07478
   keratan sulfate II (core 4-linked), biosynthesis, precursor 7 + UDP-N-acetylglucosamine -> H+ + keratan sulfate II (core 4-linked), biosynthesis, precursor 8 + UDP  (Golgi apparatus)
   Genes: B3GNT7 or B3GNT2 or B4GAT1 or QTGAL [B3GNTL1] or B3GNT4 or B3GNT8 or B3GNT3

57. MAR07479, EC 2.8.2.-
   keratan sulfate II (core 4-linked), biosynthesis, precursor 8 + PAPS -> H+ + keratan sulfate II (core 4-linked), biosynthesis, precursor 9 + PAP  (Golgi apparatus)
   Genes: CHST5 or CHST4 or CHST2 or CHST6

58. MAR07480
   keratan sulfate II (core 4-linked), biosynthesis, precursor 9 + UDP-galactose -> H+ + keratan sulfate II (core 4-linked), biosynthesis, precursor 10 + UDP  (Golgi apparatus)
   Genes: B4GALT1 or B4GALT2 or B4GALT5 or B4GALT3

59. MAR07481, EC 2.8.2.17, 2.8.2.21
   keratan sulfate II (core 4-linked), biosynthesis, precursor 10 + PAPS -> H+ + keratan sulfate II (core 4-linked) + PAP  (Golgi apparatus)
   Genes: CHST3 or CHST7 or CHST1

Genes: ST3GAL4, ST3GAL3, B3GNT7, B3GNT2, B4GAT1, QTGAL, B3GNT4, B3GNT8, B3GNT3, B4GALT1, B4GALT2, B4GALT5, B4GALT3, CHST5, CHST4, CHST2, CHST6, CHST3, CHST7, CHST1, ST3GAL1, ST3GAL2

Subsystem: Keratan sulfate biosynthesis